One subsystem of AGORA2 Acinetobacter baumannii Ab11111, a genome-scale metabolic model of Acinetobacter baumannii Ab11111, version 2.01: 10 reactions and 16 genes.

1. 4-hydroxy-tetrahydrodipicolinate synthase
   L-Aspartate 4-semialdehyde + Pyruvate <-> 4-hydroxy-tetrahydrodipicolinate + H2O + H+  (cytosol)
   Genes: 1168588.3.2985.peg or 1168588.3.3663.peg or 1168588.3.99.peg

2. 4-hydroxy-tetrahydrodipicolinate reductase
   4-hydroxy-tetrahydrodipicolinate + H+ + NADH <-> H2O + NAD+ + 2,3,4,5-Tetrahydrodipicolinate  (cytosol)
   Genes: 1168588.3.75.peg

3. tetrahydrodipicolinate succinylase, EC 2.3.1.117
   H2O + Succinyl-CoA + 2,3,4,5-Tetrahydrodipicolinate -> CoA + N-Succinyl-2-L-amino-6-oxoheptanedioate  (cytosol)
   Genes: 1168588.3.1041.peg
   MetaNetX MNXR5036

4. succinyldiaminopimelate transaminase, EC 2.6.1.17
   2-Oxoglutarate + N-Succinyl-LL-2,6-diaminoheptanedioate <-> L-glutamate + N-Succinyl-2-L-amino-6-oxoheptanedioate  (cytosol)
   Genes: 1168588.3.2263_9.peg
   MetaNetX MNXR32377

5. Acetyl-L,L-diaminopimelate aminotransferase, EC 2.6.1.-
   2-Oxoglutarate + N6-Acetyl-LL-2,6-diaminoheptanedioate <-> N Acetyl L 2 amino 6 oxopimelate + L-glutamate  (cytosol)
   Genes: 1168588.3.1024.peg or 1168588.3.1851.peg or 1168588.3.3197.peg
   MetaNetX MNXR36038

6. N-acetyl-L,L-diaminopimelate deacetylase, EC 3.5.1.47
   H2O + N6-Acetyl-LL-2,6-diaminoheptanedioate <-> LL-2,6-Diaminoheptanedioate + Acetate  (cytosol)
   Genes: 1168588.3.980_17.peg
   MetaNetX MNXR6536

7. diaminopimelate epimerase, EC 5.1.1.7
   LL-2,6-Diaminoheptanedioate <-> meso-2,6-Diaminoheptanedioate  (cytosol)
   Genes: W9G_RS09330
   MetaNetX MNXR1432

8. diaminopimelate decarboxylase, EC 4.1.1.20
   meso-2,6-Diaminoheptanedioate + H+ -> CO2 + L-lysine  (cytosol)
   Genes: 1168588.3.2332_22.peg or 1168588.3.3042_22.peg or 1168588.3.656_21.peg
   MetaNetX MNXR1430

9. Lysine 2,3-aminomutase (EC 5.4.3.2)
   L-lysine <-> (3S)-3,6-Diaminohexanoate  (cytosol)
   Genes: W9G_RS10195
   MetaNetX MNXR3345

10. succinyl-diaminopimelate desuccinylase, EC 3.5.1.18
   H2O + N-Succinyl-LL-2,6-diaminoheptanedioate -> LL-2,6-Diaminoheptanedioate + Succinate  (cytosol)
   Genes: 1168588.3.686.peg
   MetaNetX MNXR4792

Genes: 1168588.3.75.peg, 1168588.3.2985.peg, 1168588.3.3663.peg, 1168588.3.99.peg, 1168588.3.1024.peg, 1168588.3.1851.peg, 1168588.3.3197.peg, 1168588.3.980_17.peg, 1168588.3.2332_22.peg, 1168588.3.3042_22.peg, 1168588.3.656_21.peg, W9G_RS09330, W9G_RS10195, 1168588.3.686.peg, 1168588.3.2263_9.peg, 1168588.3.1041.peg

Subsystem: Lysine metabolism